Sulfur metabolism in an organism or community that the file does not name
Subsystem of SRR9205683.asm1 (Gibbons-Lab/2021_microbiome_course_data), a genome-scale metabolic model of an organism or community that the file does not name. It holds 5 reactions and 3 genes.
The model file names no subsystems; reactions are grouped by the subsystem or pathway that their identifiers have in BiGG, VMH, KEGG or MetaCyc, so a group may be only a fragment of its pathway.

- Adenosine 5'-phosphosulfate + Reduced thioredoxin -> AMP + 2 H+ + Sulfite + Oxidized thioredoxin in the cytosol. Adenosine 5'-phosphosulfate reductase; (EC 1.8.4.10), encoded by k141_29_71 or k141_86_147. KEGG R07176; MetaNetX MNXR95901.
- Reduced FMN + O2 + Taurine -> Aminoacetaldehyde + FMN C17H19N4O9P + H2O + H+ + Sulfite in the cytosol. FMNH2 dependent monooxygenase, no gene assigned. MetaNetX MNXR99498.
- Aminoacetaldehyde + H2O + NAD+ <-> Glycine + 2 H+ + NADH in the cytosol. Aminoacetaldehyde oxidation, no gene assigned. MetaNetX MNXR95752.
- Methanethiol + 3 H2O + 3 NADP+ <-> 4 H+ + Methanesulfonate + 3 NADPH in the cytosol. Metanesulfonate reductase  NADPH2 (EC 1.8.2.2), no gene assigned. MetaNetX MNXR101743.
- 2 H+ [periplasm] + 3 Menaquinol 8 [cytosol] + Sulfite [periplasm] -> 3 H2O [periplasm] + Hydrogen sulfide [periplasm] + 3 Menaquinone 8 [cytosol]. Sulfite reductase (menaquinol) periplasmic, encoded by k141_29_262. MetaNetX MNXR104651.

Genes: k141_29_71, k141_86_147, k141_29_262